One subsystem of SRR9222477.asm1 (Gibbons-Lab/2021_microbiome_course_data), a genome-scale metabolic model of an organism or community that the file does not name: 22 reactions and 27 genes.
The model file names no subsystems; reactions are grouped by the subsystem or pathway that their identifiers have in BiGG, VMH, KEGG or MetaCyc, so a group may be only a fragment of its pathway.

reaction | equation | compartment | EC | gene rule | PMID
Alkaline phosphatase (Dihydroneopterin) | 2-Amino-4-hydroxy-6-(erythro-1,2,3-trihydroxypropyl)dihydropteridine triphosphate + 3 H2O → Dihydroneopterin + 2 H+ + 3 Phosphate | cytosol | - | k141_116_3 | -
GTP cyclohydrolase II | GTP + 3 H2O → 2 5 Diamino 6 hydroxy 4 5 phosphoribosylamino pyrimidine + Formate + 2 H+ + Diphosphate | cytosol | - | k141_57_35 | -
ATP:GTP 3'-diphosphotransferase | ATP + GTP → AMP + Guanosine 3'-diphosphate 5'-triphosphate + H+ | cytosol | 2.7.6.5 | k141_103_75 or k141_53_24 | -
Hydroxymethylpyrimidine kinase (ATP) | 4-Amino-5-hydroxymethyl-2-methylpyrimidine + ATP → 4-Amino-2-methyl-5-phosphomethylpyrimidine + ADP + H+ | cytosol | - | k141_42_105 | -
6-hydroxymethyl-dihydropterin pyrophosphokinase | 6-hydroxymethyl dihydropterin + ATP → 6-hydroxymethyl-dihydropterin pyrophosphate + AMP + H+ | cytosol | - | k141_98_62 | -
Lipoate-ATP adenylate transferase | ATP + H+ + Lipoate → Lipoyl-AMP + Diphosphate | cytosol | - | k141_65_131 | -
Mevalonate kinase (atp) | ATP + R Mevalonate → R 5 Phosphomevalonate + ADP + H+ | cytosol | - | k141_71_164 | -
Nucleotide phosphatase | Nicotinate D-ribonucleoside + Phosphate ⇌ Nicotinate + Alpha-D-Ribose 1-phosphate + H+ | cytosol | - | k141_186_8 | -
Purine-nucleoside phosphorylase | Phosphate + N Ribosylnicotinamide ⇌ Nicotinamide + Alpha-D-Ribose 1-phosphate + H+ | cytosol | - | k141_186_8 | -
Pantothenate synthase | Beta-Alanine + ATP + (R)-Pantoate → AMP + (R)-Pantothenate + Diphosphate + H+ | cytosol | - | k141_117_53 | -
Phosphopantothenate-cysteine ligase | D-4'-Phosphopantothenate + CTP + L-Cysteine → N-((R)-4-Phosphopantothenoyl)-L-cysteine + CMP + Diphosphate + H+ | cytosol | - | k141_65_122 | -
Pyridoxal kinase | ATP + Pyridoxal → ADP + Pyridoxal 5'-phosphate + H+ | cytosol | - | k141_42_105 | -
Riboflavin kinase | ATP + Riboflavin C17H20N4O6 → ADP + FMN C17H19N4O9P + H+ | cytosol | - | k141_53_308 | -
FMN adenylyltransferase | ATP + FMN C17H19N4O9P + H+ → FAD + Diphosphate | cytosol | - | k141_53_308 | -
Riboflavin synthase | 4-(1-D-Ribitylamino)-5-aminouracil + 3,4-dihydroxy-2-butanone 4-phosphate → 6,7-Dimethyl-8-(1-D-ribityl)lumazine + 2 H2O + Phosphate | cytosol | - | k141_117_40 | -
Staphyloferrin A Mediated Iron Acquisition | Fe2+ + Staphyloferrin A ⇌ Iron bound extracellular staphyloferrin A | extracellular space | - | k141_36_11 and k141_36_12 | -
Staphyloferrin B Mediated Iron Acquisition | Fe2+ + Staphyloferrin B ⇌ Iron bound extracellular staphyloferrin B | extracellular space | - | k141_36_11 and k141_36_12 | -
Superoxide dismutase | 2 Superoxide anion + 2 H+ → Hydrogen peroxide + O2 | cytosol | - | k141_146_34 | -
Hydrogen peroxide reductase (thioredoxin) | Hydrogen peroxide + Reduced thioredoxin → 2 H2O + Oxidized thioredoxin | cytosol | 1.11.1.15, 1.11.1.16 | k141_105_9 or k141_133_34 or k141_54_5 or k141_57_43 or k141_69_110 or (k141_105_9 and k141_133_34) or (k141_133_34 and k141_146_33) or (k141_133_34 and k141_54_5) or (k141_133_34 and k141_57_43) or (k141_133_33 and k141_133_34 and k141_57_43) | -
Glycine-cleavage complex | GcvH N6-(lipoyl)lysine + Glycine + H+ → CO2 + S-Aminomethyldihydrolipoylprotein (gcvH) | cytosol | - | k141_128_115 and k141_85_64 | -
Glycine cleavage complex | S-Aminomethyldihydrolipoylprotein (gcvH) + 5,6,7,8-Tetrahydrofolate → Dihydrolipolprotein (gcvH) + 5,10-Methylenetetrahydrofolate + Ammonium | cytosol | - | k141_69_32 and k141_85_64 | -
Glycine-cleavage complex | Dihydrolipolprotein (gcvH) + NAD+ ⇌ GcvH N6-(lipoyl)lysine + H+ + NADH | cytosol | - | k141_65_130 and k141_85_64 | -

Subsystem: Cofactor and Prosthetic Group Metabolism